Valine, leucine, and isoleucine metabolism in Salmonella enterica subsp enterica serovar Enteritidis str 561362 9 7
Subsystem of AGORA2 Salmonella enterica subsp enterica serovar Enteritidis str 561362 9 7, a genome-scale metabolic model of Salmonella enterica subsp enterica serovar Enteritidis str 561362 9 7, version 2.01. It holds 31 reactions and 32 genes.

- 2 isobutyryl-CoA(4-) + O2 => 2 2-Methylprop-2-enoyl-CoA + 2 H2O in the cytosol. acyl-CoA dehydrogenase (Isobutiryl-CoA) (EC 1.3.8.1), encoded by SEEE6297_RS44010.
- FAD + isobutyryl-CoA(4-) <=> 2-Methylprop-2-enoyl-CoA + FADH2 in the cytosol. 2-Methylpropanoyl-coa[c]:(acceptor) 2,3-oxidoreductase (EC 1.3.8.1, 1.3.8.7, 1.3.99.12), encoded by SEEE6297_RS26740.
- (R)-2,3-Dihydroxy-3-methylbutanoate => 3-methyl-2-oxobutanoate + H2O in the cytosol. dihydroxy-acid dehydratase (2,3-dihydroxy-3-methylbutanoate) (EC 4.2.1.9), encoded by 984232.3.1648.peg or 984232.3.636.peg.
- 3-Carboxy-3-hydroxy-4-methylpentanoate + CoA + H+ <=> 3-methyl-2-oxobutanoate + Acetyl-CoA + H2O in the cytosol. 3-methyl-2-oxobutanoate synthase (EC 2.3.3.13, 4.1.3.12), encoded by 984232.3.587.peg.
- 2-Oxoglutarate + L-valine <=> 3-methyl-2-oxobutanoate + L-glutamate in the cytosol. Valine Transaminase (EC 2.6.1.42, 2.6.1.6), encoded by 984232.3.635_18.peg.
- Pyruvate + L-valine <=> 3-methyl-2-oxobutanoate + L-alanine in the cytosol. Valine-pyruvate aminotransferase, reversible (EC 2.6.1.66), encoded by 984232.3.1499.peg.
- 2-Oxoglutarate + L-isoleucine <=> 3-methyl-2-oxopentanoate + L-glutamate in the cytosol. Isoleucine Transaminase (EC 2.6.1.42), encoded by 984232.3.635_18.peg.
- 3-methyl-2-oxopentanoate + CoA + NAD+ => 2-methylbutanoyl-CoA(4-) + CO2 + NADH in the cytosol. 2-oxoisovalerate dehydrogenase (acylating; 3-methyl-2-oxopentanoate) (EC 1.2.1.25), no gene assigned.
- 2-methylbutanoyl-CoA(4-) + FAD <=> 2-methylcrotonoyl-CoA(4-) + FADH2 in the cytosol. (S)-2-methylbutanoyl-coa[c]:acceptor 2,3-oxidoreductase (EC 1.3.8.1, 1.3.8.7, 1.3.99.12), encoded by SEEE6297_RS26740.
- 2 2-methylbutanoyl-CoA(4-) + O2 => 2 2-methylcrotonoyl-CoA(4-) + 2 H2O in the cytosol. (S)-2-methylbutanoyl-CoA:oxygen 2,3-oxidoreductase (EC 1.3.8.1), encoded by SEEE6297_RS44010.
- 2-Oxoglutarate + L-leucine <=> 4-methyl-2-oxopentanoate + L-glutamate in the cytosol. Leucine Transaminase (EC 2.6.1.42, 2.6.1.6, 2.6.1.67), encoded by 984232.3.635_18.peg.
- 4-methyl-2-oxopentanoate + CoA + NAD+ <=> CO2 + Isovaleryl-CoA + NADH in the cytosol. 2-oxoisovalerate dehydrogenase (acylating; 4-methyl-2-oxopentaoate) (EC 1.2.1.25), no gene assigned.
- 3-hydroxy-2-methylpropanoate + NAD+ => 2-methyl-3-oxopropanoate + H+ + NADH in the cytosol. 3 hydroxyisobutyrate dehydrogenase (EC 1.1.1.31), encoded by SEEE6297_RS27900.
- D-erythro-3-Methylmalate + NAD+ => 2-Oxobutanoate + CO2 + NADH in the cytosol. (2R,3S)-3-methylmalate:NAD+ oxidoreductase, encoded by 984232.3.588.peg.
- 2-Oxobutanoate + Hydroxy ethyl Thiamin diphosphate <=> (S)-2-Aceto-2-hydroxybutanoate + Thiamine diphosphate in the cytosol. (S)-2-Aceto-2-hydroxybutanoate pyruvate-lyase (carboxylating) (EC 2.2.1.6), encoded by 984232.3.3618_6.peg or 984232.3.3619_7.peg or 984232.3.583_7.peg or 984232.3.584_6.peg or 984232.3.585_6.peg or 984232.3.633_6.peg or 984232.3.634_7.peg.
- (S)-2-Aceto-2-hydroxybutanoate <=> (R)-3-Hydroxy-3-methyl-2-oxopentanoate in the cytosol. (S)-2-Aceto-2-hydroxybutanoate isomerase (EC 1.1.1.86, 5.4.99.3), encoded by SEEE6297_RS27555.
- (R)-2,3-Dihydroxy-3-methylpentanoate + NADP+ <=> (R)-3-Hydroxy-3-methyl-2-oxopentanoate + H+ + NADPH in the cytosol. (R)-2,3-Dihydroxy-3-methylpentanoate:NADP+ oxidoreductase (EC 1.1.1.86), encoded by SEEE6297_RS27555.
- (S)-2-Aceto-2-hydroxybutanoate + H+ + NADPH <=> (R)-2,3-Dihydroxy-3-methylpentanoate + NADP+ in the cytosol. ketol-acid reductoisomerase (2-Acetolactate) (EC 1.1.1.86), encoded by 984232.3.641.peg.
- (R)-2,3-Dihydroxy-3-methylpentanoate => 3-methyl-2-oxopentanoate + H2O in the cytosol. Dihydroxy-acid dehydratase (2,3-dihydroxy-3-methylpentanoate) (EC 4.2.1.9), encoded by 984232.3.1648.peg or 984232.3.636.peg.
- H+ + Pyruvate + Thiamine diphosphate => CO2 + Hydroxy ethyl Thiamin diphosphate in the cytosol. pyruvatethiamin diphosphate acetaldehydetransferase (EC 2.2.1.6), encoded by SEEE6297_RS29805 or ((SEEE6297_RS27515 or SEEE6297_RS41170) and (SEEE6297_RS41175 or SEEE6297_RS27270 or SEEE6297_RS27520)) or SEEE6297_RS27085.
- (S)-2-Acetolactate + Thiamine diphosphate <=> Hydroxy ethyl Thiamin diphosphate + Pyruvate in the cytosol. 2-Acetolactate pyruvate-lyase (carboxylating) (EC 2.2.1.6), encoded by 984232.3.3618_6.peg or 984232.3.3619_7.peg or 984232.3.583_7.peg or 984232.3.584_6.peg or 984232.3.585_6.peg or 984232.3.633_6.peg or 984232.3.634_7.peg.
- S-Acetyldihydrolipoamide + Thiamine diphosphate => Hydroxy ethyl Thiamin diphosphate + lipoamide in the cytosol. Lipoamide synthase (EC 1.2.4.1), encoded by SEEE6297_RS27085.
- 3-Carboxy-2-hydroxy-4-methylpentanoate + NAD+ <=> 3-Carboxy-4-methyl-2-oxopentanoate + H+ + NADH in the cytosol. 3-isopropylmalate dehydrogenase (EC 1.1.1.85), encoded by 984232.3.588.peg.
- 3-Carboxy-4-methyl-2-oxopentanoate + H+ => 4-methyl-2-oxopentanoate + CO2 in the cytosol. 2-Oxo-4-methyl-3-carboxypentanoate decarboxylation (EC 1.1.1.85), no gene assigned.
- 3-Carboxy-2-hydroxy-4-methylpentanoate <=> 2-Isopropylmaleate + H2O in the cytosol. 3-isopropylmalate dehydratase (EC 4.2.1.33), encoded by 984232.3.2637_16.peg or 984232.3.2638_15.peg or 984232.3.589_15.peg or 984232.3.590_16.peg.
- 2-Isopropylmaleate + H2O <=> 3-Carboxy-3-hydroxy-4-methylpentanoate in the cytosol. 2-isopropylmalate hydratase (EC 4.2.1.33), encoded by 984232.3.2637_16.peg or 984232.3.2638_15.peg or 984232.3.589_15.peg or 984232.3.590_16.peg.
- (R)-2,3-Dihydroxy-3-methylbutanoate + NADP+ <=> (S)-2-Acetolactate + H+ + NADPH in the cytosol. ketol-acid reductoisomerase (2,3-dihydroxy-3-methylbutanoate) (EC 1.1.1.86), encoded by 984232.3.641.peg.
- (S)-2-Acetolactate <=> 2-Oxo-3-hydroxyisovalerate in the cytosol. (S)-2-Acetolactate isomerase (EC 5.4.99.3, 1.1.1.86), encoded by 984232.3.641.peg.
- (R)-2,3-Dihydroxy-3-methylbutanoate + NADP+ <=> 2-Oxo-3-hydroxyisovalerate + H+ + NADPH in the cytosol. ketol-acid reductoisomerase (2,3-dihydroxy-3-methylbutanoate) (EC 1.1.1.86), encoded by 984232.3.641.peg.
- 2-methylacetoacetyl-CoA(4-) + CoA => Acetyl-CoA + Propanoyl-CoA in the cytosol. 2-Methylacetyl-CoA thiolase (EC 2.3.1.16), encoded by SEEE6297_RS29700 or SEEE6297_RS27895.
- CoA + NAD+ + Propanal => H+ + NADH + Propanoyl-CoA in the cytosol. methylmalonate-semialdehyde dehydrogenase (propanol) (EC 1.2.1.27), encoded by SEEE6297_RS38600.

Genes: SEEE6297_RS27555, SEEE6297_RS26740, 984232.3.587.peg, 984232.3.3618_6.peg, 984232.3.3619_7.peg, 984232.3.583_7.peg, 984232.3.584_6.peg, 984232.3.585_6.peg, 984232.3.633_6.peg, 984232.3.634_7.peg, SEEE6297_RS29805, SEEE6297_RS27515, SEEE6297_RS41170, SEEE6297_RS41175, SEEE6297_RS27270, SEEE6297_RS27520, SEEE6297_RS27085, SEEE6297_RS44010, 984232.3.641.peg, 984232.3.1648.peg, 984232.3.636.peg, SEEE6297_RS27900, 984232.3.635_18.peg, 984232.3.588.peg, 984232.3.2637_16.peg, 984232.3.2638_15.peg, 984232.3.589_15.peg, 984232.3.590_16.peg, SEEE6297_RS29700, SEEE6297_RS27895, SEEE6297_RS38600, 984232.3.1499.peg